One subsystem of 163 (SBRG/bigg_models), a genome-scale metabolic model of an organism or community that the file does not name: 8 reactions and 13 genes.

- 2 Nitric oxide + H+ + NADH => H2O + NAD+ + Nitrous oxide in the cytosol. NADH:flavorubredoxin oxidoreductase (EC 1.7.1.14), encoded by SFV_2795 and SFV_2794.
- Nitrate [periplasm] + Ubiquinol-8 [cytosol] => H2O [periplasm] + Nitrite [periplasm] + Ubiquinone-8 [cytosol]. Nitrate reductase (Ubiquinol-8), encoded by (SFV_2279 and SFV_2282) and SFV_2278 and SFV_2281 and SFV_2280.
- Nitrite [periplasm] + 2 H+ [periplasm] + 3 Ubiquinol-8 [cytosol] => Ammonium [periplasm] + 2 H2O [periplasm] + 3 Ubiquinone-8 [cytosol]. Nitrite Reductase (Ubiquinole-8, periplasm), encoded by SFV_4141 and SFV_4140 and SFV_4139 and SFV_4138.
- 2 H+ [periplasm] + Nitrite [periplasm] + 3 Menaquinol 8 [cytosol] => Ammonium [periplasm] + 3 Menaquinone 8 [cytosol] + 2 H2O [periplasm]. Nitrite Reductase (Menaquinole-8, periplasm), encoded by SFV_4141 and SFV_4140 and SFV_4139 and SFV_4138.
- Nitrate [periplasm] + Menaquinol 8 [cytosol] => Menaquinone 8 [cytosol] + Nitrite [periplasm] + H2O [periplasm]. Nitrate reductase (Menaquinol-8) (periplasm) (EC 1.7.99.4), encoded by (SFV_2279 and SFV_2282) and SFV_2278.
- NADH + 2 Nitric oxide + 2 O2 => 2 Nitrate + NAD+ + H+ in the cytosol. Nitric oxide dioxygenase (EC 1.14.12.17), encoded by SFV_2600.
- NADPH + 2 Nitric oxide + 2 O2 => 2 Nitrate + NADP+ + H+ in the cytosol. Nitric oxide dioxygenase (EC 1.14.12.17), encoded by SFV_2600.
- H2O + (-)-Ureidoglycolate + 2 H+ => Glyoxylate + CO2 + 2 Ammonium in the cytosol. Ureidoglycolate hydrolase (EC 3.5.1.116, 3.5.3.19), encoded by SFV_0472.

Genes: SFV_2795, SFV_2794, SFV_2279, SFV_2282, SFV_2278, SFV_2281, SFV_2280, SFV_2600, SFV_4141, SFV_4140, SFV_4139, SFV_4138, SFV_0472

Subsystem: Nitrogen Metabolism